One subsystem of Generated by homology with MetaCyc database (JunGeng/Microbiota-D3), a genome-scale metabolic model of Odoribacter splanchnicus DSM 20712: 3 reactions and 4 genes.

- di-trans,octa-cis-undecaprenyl phosphate + UDP-N-acetyl-alpha-D-glucosamine => N-acetyl-alpha-D-glucosaminyldiphospho-ditrans,octacis-undecaprenol + UMP in the system. undecaprenyl-phosphate N-acetylglucosaminyl 1-phosphate transferase;UDP-N-acetylglucosaminemdashundecaprenyl-phosphate N-acetylglucosaminephosphotransferase (EC 2.7.8.33), encoded by CKW01_RS04695.
- D-ribitol 5-phosphate + CTP + H+ => CDP-ribitol + diphosphate in the system. ribitol-5-phosphate cytidylyltransferase;D-ribitol-5-phosphate cytidylyltransferase (EC 2.7.7.40), encoded by WP_118103707.1.
- UDP-N-acetyl-alpha-D-glucosamine <=> UDP-N-acetyl-alpha-D-mannosamine in the system. UDP-N-acetylglucosamine 2-epimerase;UDP-N-acetyl glucosamine 2-epimerase (EC 5.1.3.14), encoded by wecB or wecB or WP_083813718.1.

Subsystem: poly(ribitol phosphate) wall teichoic acid biosynthesis I (B. subtilis)